One subsystem of SRR9219861.asm1 (Gibbons-Lab/2021_microbiome_course_data), a genome-scale metabolic model of an organism or community that the file does not name: 150 reactions and 117 genes.
The model file names no subsystems; reactions are grouped by the subsystem or pathway that their identifiers have in BiGG, VMH, KEGG or MetaCyc, so a group may be only a fragment of its pathway.

1. 2',3'-cyclic-nucleotide phosphodiesterase (UMP) (periplasm), EC 3.1.4.16
   2',3'-Cyclic UMP + H2O -> 3 UMP + H+  (periplasm)
   Genes: k141_22_17

2. 3'-nucleotidase (UMP) (periplasm), EC 3.1.3.6
   3 UMP + H2O -> Phosphate + Uridine  (periplasm)
   Genes: k141_22_17 or k141_246_35

3. 2',3'-cyclic-nucleotide phosphodiesterase (CMP) (periplasm), EC 3.1.4.16
   2',3'-Cyclic CMP + H2O -> 3 CMP + H+  (periplasm)
   Genes: k141_22_17

4. 3'-nucleotidase (CMP) (periplasm), EC 3.1.3.6
   3 CMP + H2O -> Cytidine + Phosphate  (periplasm)
   Genes: k141_22_17 or k141_246_35 or k141_62_90

5. 2',3'-cyclic-nucleotide phosphodiesterase (AMP) (periplasm), EC 3.1.4.16
   2',3'-Cyclic AMP + H2O -> 3 AMP + H+  (periplasm)
   Genes: k141_22_17

6. 3'-nucleotidase (AMP) (periplasm), EC 3.1.3.6
   3 AMP + H2O -> Adenosine + Phosphate  (periplasm)
   Genes: k141_22_17 or k141_246_35 or k141_62_90

7. 2',3'-cyclic-nucleotide phosphodiesterase (GMP) (periplasm), EC 3.1.4.16
   2',3'-Cyclic GMP + H2O -> Guanosine 3 phosphate + H+  (periplasm)
   Genes: k141_22_17

8. 3'-nucleotidase (GMP) (periplasm), EC 3.1.3.6
   Guanosine 3 phosphate + H2O -> Guanosine + Phosphate  (periplasm)
   Genes: k141_22_17 or k141_246_35

9. Adenylate kinase, EC 2.7.4.3
   AMP + ATP <-> 2 ADP  (cytosol)
   Genes: k141_250_6

10. Adentylate kinase (GTP), EC 2.7.4.10, 2.7.4.4
   AMP + GTP <-> ADP + GDP  (cytosol)
   Genes: k141_250_6

11. Adenylate cyclase, EC 4.6.1.1
   ATP -> CAMP + Diphosphate  (cytosol)
   Genes: k141_154_24 or k141_90_39

12. 3',5'-cyclic-nucleotide phosphodiesterase, EC 3.1.4.17, 3.1.4.53
   CAMP + H2O -> AMP + H+  (cytosol)
   Genes: k141_177_21 or k141_54_44

13. AMP nucleosidase, EC 3.2.2.4
   AMP + H2O -> Adenine + Alpha-D-Ribose 5-phosphate  (cytosol)
   Genes: k141_15_10

14. Adenine deaminase, EC 3.5.4.2
   Adenine + H2O + H+ -> Hypoxanthine + Ammonium  (cytosol)
   Genes: k141_154_20

15. Hypoxanthine dehydrogenase, EC 1.17.1.4
   H2O + Hypoxanthine + NAD+ -> H+ + NADH + Xanthine  (cytosol)
   Genes: k141_262_5 or k141_262_6 or k141_262_7 or (k141_262_5 and k141_262_6) or (k141_262_5 and k141_262_7) or (k141_262_5 and k141_262_6 and k141_262_7)

16. Purine-nucleoside phosphorylase (Xanthosine), EC 2.4.2.-, 2.4.2.1
   Phosphate + Xanthosine <-> Alpha-D-Ribose 1-phosphate + Xanthine  (cytosol)
   Genes: k141_153_28 or k141_227_38

17. Purine-nucleoside phosphorylase (Adenosine), EC 2.4.2.1
   Adenosine + Phosphate <-> Adenine + Alpha-D-Ribose 1-phosphate  (cytosol)
   Genes: k141_153_28 or k141_227_38

18. Adenine phosphoribosyltransferase, EC 2.4.2.7, 2.4.2.8
   Adenine + 5-Phospho-alpha-D-ribose 1-diphosphate -> AMP + Diphosphate  (cytosol)
   Genes: k141_250_11 or k141_264_12

19. Purine-nucleoside phosphorylase (Deoxyadenosine), EC 2.4.2.1
   Deoxyadenosine + Phosphate <-> 2-Deoxy-D-ribose 1-phosphate + Adenine  (cytosol)
   Genes: k141_153_28 or k141_227_38

20. Deoxyuridine phosphorylase, EC 2.4.2.1, 2.4.2.2, 2.4.2.3, 2.4.2.4
   Deoxyuridine + Phosphate <-> 2-Deoxy-D-ribose 1-phosphate + Uracil  (cytosol)
   Genes: k141_153_28 or k141_153_30 or k141_227_38 or k141_90_72

21. Purine-nucleoside phosphorylase (Deoxyguanosine), EC 2.4.2.1, 2.4.2.4
   Deoxyguanosine + Phosphate <-> 2-Deoxy-D-ribose 1-phosphate + Guanine  (cytosol)
   Genes: k141_153_28 or k141_227_38

22. Purine-nucleoside phosphorylase (Deoxyinosine), EC 2.4.2.1, 2.4.2.4
   Deoxyinosine + Phosphate <-> 2-Deoxy-D-ribose 1-phosphate + Hypoxanthine  (cytosol)
   Genes: k141_153_28 or k141_227_38

23. Thymidine phosphorylase, EC 2.4.2.2, 2.4.2.4
   Phosphate + Thymidine <-> 2-Deoxy-D-ribose 1-phosphate + Thymine  (cytosol)
   Genes: k141_153_30 or k141_227_38

24. Hypoxanthine phosphoribosyltransferase (Hypoxanthine), EC 2.4.2.8
   Hypoxanthine + 5-Phospho-alpha-D-ribose 1-diphosphate -> IMP + Diphosphate  (cytosol)
   Genes: k141_247_23 or k141_264_12

25. 5'-nucleotidase (IMP), EC 3.1.3.5, 3.1.3.99
   H2O + IMP -> Inosine + Phosphate  (cytosol)
   Genes: k141_184_56 or k141_204_3 or k141_3_46 or k141_62_90

26. Inosine hydrolase, EC 3.2.2.1, 3.2.2.2, 3.2.2.8
   H2O + Inosine -> Hypoxanthine + D-Ribose  (cytosol)
   Genes: k141_208_30 or k141_268_15 or k141_290_81

27. Purine-nucleoside phosphorylase (Inosine), EC 2.4.2.1, 2.4.2.15
   Inosine + Phosphate <-> Hypoxanthine + Alpha-D-Ribose 1-phosphate  (cytosol)
   Genes: k141_153_28 or k141_227_38

28. Purine-nucleoside phosphorylase (Guanosine), EC 2.4.2.1, 2.4.2.15
   Guanosine + Phosphate <-> Guanine + Alpha-D-Ribose 1-phosphate  (cytosol)
   Genes: k141_153_28 or k141_227_38

29. Guanine deaminase, EC 3.5.4.3
   Guanine + H2O + H+ -> Ammonium + Xanthine  (cytosol)
   Genes: k141_285_40

30. Xanthine dehydrogenase, EC 1.17.1.4
   H2O + NAD+ + Xanthine -> H+ + NADH + Urate  (cytosol)
   Genes: k141_262_6 or k141_262_7 or (k141_262_5 and k141_262_6) or (k141_262_5 and k141_262_7) or (k141_262_5 and k141_262_6 and k141_262_7)

31. Xanthine phosphoribosyltransferase, EC 2.4.2.22, 2.4.2.8
   5-Phospho-alpha-D-ribose 1-diphosphate + Xanthine -> Diphosphate + Xanthosine 5'-phosphate  (cytosol)
   Genes: k141_247_23 or k141_264_12

32. 5'-nucleotidase (XMP), EC 3.1.3.5
   H2O + Xanthosine 5'-phosphate -> Phosphate + Xanthosine  (cytosol)
   Genes: k141_204_3 or k141_22_17 or k141_3_46 or k141_62_90

33. Xanthosine hydrolase, EC 3.2.2.1
   H2O + Xanthosine -> D-Ribose + Xanthine  (cytosol)
   Genes: k141_208_30 or k141_268_15 or k141_290_81

34. Guanine phosphoribosyltransferase, EC 2.4.2.22, 2.4.2.7, 2.4.2.8
   Guanine + 5-Phospho-alpha-D-ribose 1-diphosphate -> GMP + Diphosphate  (cytosol)
   Genes: k141_247_23 or k141_250_11 or k141_264_12

35. Guanylate kinase (GMP:ATP), EC 2.7.4.8
   ATP + GMP <-> ADP + GDP  (cytosol)
   Genes: k141_289_17

36. 5'-nucleotidase (GMP), EC 3.1.3.5
   GMP + H2O -> Guanosine + Phosphate  (cytosol)
   Genes: k141_184_56 or k141_204_3 or k141_22_17 or k141_268_29 or k141_3_46 or k141_40_3 or k141_62_90

37. Guanosine kinase, EC 2.7.1.73
   ATP + Guanosine -> ADP + GMP + H+  (cytosol)
   Genes: k141_250_3

38. Pyrimidine-nucleoside phosphorylase (uracil), EC 2.4.2.2, 2.4.2.3
   Phosphate + Uridine <-> Alpha-D-Ribose 1-phosphate + Uracil  (cytosol)
   Genes: k141_153_30 or k141_90_72

39. Dihydrouracil dehydrogenase (NAD), EC 1.3.1.1
   5,6-dihydrouracil + NAD+ <-> H+ + NADH + Uracil  (cytosol)
   Genes: k141_208_13 or k141_208_14 or (k141_208_13 and k141_208_14)

40. Pyrimidine oxygenase
   H+ + NADH + O2 + Uracil -> NAD+ + Ureidoacrylate peracid  (cytosol)
   Genes: k141_241_127 or (k141_241_122 and k141_241_127)

41. Peroxyureidoacrylate hydrolase, EC 3.5.1.110
   H2O + Ureidoacrylate peracid -> Carbamate + H+ + Peroxyaminoacrylate  (cytosol)
   Genes: k141_241_123

42. Carbamate deaminase, EC 3.5.1.110, 4.2.1.104
   Carbamate + 2 H+ -> CO2 + Ammonium  (cytosol)
   Genes: none (spontaneous)

43. Peroxyaminoacrylate reductase
   NADH + Peroxyaminoacrylate -> 3-Aminoacrylate + H2O + NAD+  (cytosol)
   Genes: k141_241_124

44. 3-aminoacrylate hydrolase, EC 3.5.1.-
   3-Aminoacrylate + H2O + H+ -> Malonate semialdehyde + Ammonium  (cytosol)
   Genes: k141_241_125

45. Uracil phosphoribosyltransferase, EC 2.4.2.9
   5-Phospho-alpha-D-ribose 1-diphosphate + Uracil -> Diphosphate + UMP  (cytosol)
   Genes: k141_156_41

46. 5'-nucleotidase (UMP), EC 3.1.3.5
   H2O + UMP -> Phosphate + Uridine  (cytosol)
   Genes: k141_153_39 or k141_204_3 or k141_22_17 or k141_268_29 or k141_3_46 or k141_62_90

47. Uridine kinase  ATPUridine, EC 2.7.1.213, 2.7.1.48
   ATP + Uridine -> ADP + H+ + UMP  (cytosol)
   Genes: k141_193_25

48. UMP kinase, EC 2.7.4.14, 2.7.4.22, 2.7.4.4
   ATP + UMP <-> ADP + UDP  (cytosol)
   Genes: k141_18_2 or k141_264_3 or k141_34_36 or (k141_18_2 and k141_34_36)

49. Uridine kinase (GTP:Uridine), EC 2.7.1.48
   GTP + Uridine -> GDP + H+ + UMP  (cytosol)
   Genes: k141_193_25

50. Insosine kinase, EC 2.7.1.73
   ATP + Inosine -> ADP + H+ + IMP  (cytosol)
   Genes: k141_250_3

51. Ap4A synthetase, EC 2.7.7
   2 ATP + H+ -> P1,P4-Bis(5'-adenosyl) tetraphosphate + Diphosphate  (cytosol)
   Genes: k141_132_35 or k141_49_71

52. Ap4A hydrolase, EC 3.6.1.41
   P1,P4-Bis(5'-adenosyl) tetraphosphate + H2O -> 2 ADP + 2 H+  (cytosol)
   Genes: k141_290_60

53. ATP amine hydrolysis (spontaneous), EC 3.5.4.17, 3.5.4.18
   ATP + H2O + H+ -> ITP + Ammonium  (cytosol)
   Genes: none (spontaneous)

54. Adentylate kinase (ITP)
   AMP + ITP <-> ADP + IDP  (cytosol)
   Genes: k141_250_6

55. Nucleoside-triphosphatase (ITP), EC 3.6.1.5
   H2O + ITP -> H+ + IDP + Phosphate  (cytosol)
   Genes: k141_153_17 or k141_49_40

56. Nucleoside triphosphate pyrophosphorylase (itp), EC 3.6.1.-, 3.6.1.8, 3.6.1.9
   H2O + ITP -> H+ + IMP + Diphosphate  (cytosol)
   Genes: k141_19_19 or k141_276_95

57. Cytosine deaminase, EC 3.5.4.1
   Cytosine + H2O + H+ -> Ammonium + Uracil  (cytosol)
   Genes: k141_285_40

58. Cytidylate kinase (CMP), EC 2.7.4.14, 2.7.4.25
   ATP + CMP <-> ADP + CDP  (cytosol)
   Genes: k141_18_2 or k141_264_3

59. CDP phosphohydrolase, EC 3.6.1.5, 3.6.1.6
   CDP + H2O -> CMP + H+ + Phosphate  (cytosol)
   Genes: k141_289_49

60. Nucleoside-diphosphate kinase (ATP:CDP), EC 2.7.4.6
   ATP + CDP <-> ADP + CTP  (cytosol)
   Genes: k141_156_65 or k141_250_6 or k141_252_20

61. Nucleoside-triphosphatase (CTP), EC 3.6.1.15, 3.6.1.5
   CTP + H2O -> CDP + H+ + Phosphate  (cytosol)
   Genes: k141_289_23 or k141_49_40

62. Pyruvate kinase(4), EC 2.7.1.40
   CDP + H+ + Phosphoenolpyruvate -> CTP + Pyruvate  (cytosol)
   Genes: k141_113_162 or k141_252_20

63. Nucleoside triphosphate pyrophosphorylase (ctp), EC 3.6.1.65, 3.6.1.8, 3.6.1.9
   CTP + H2O -> CMP + H+ + Diphosphate  (cytosol)
   Genes: k141_113_68 or k141_276_95

64. Ribonucleoside triphosphate reductase  CTP, EC 1.17.4.2
   CTP + Reduced thioredoxin -> DCTP + H2O + Oxidized thioredoxin  (cytosol)
   Genes: k141_233_13 or k141_90_16

65. DCTP deaminase, EC 3.5.4.13
   DCTP + H2O + H+ -> DUTP + Ammonium  (cytosol)
   Genes: k141_193_26

66. DUTP diphosphatase, EC 3.6.1.-, 3.6.1.23, 3.6.1.9
   DUTP + H2O -> DUMP + H+ + Diphosphate  (cytosol)
   Genes: k141_109_66 or k141_276_95 or k141_289_26

67. 5'-nucleotidase (dUMP), EC 3.1.3.5, 3.1.3.89
   DUMP + H2O -> Deoxyuridine + Phosphate  (cytosol)
   Genes: k141_109_104 or k141_153_39 or k141_22_17 or k141_40_3 or k141_62_90

68. Deoxyuridine kinase (ATP:Deoxyuridine), EC 2.7.1.145, 2.7.1.21
   ATP + Deoxyuridine -> ADP + DUMP + H+  (cytosol)
   Genes: k141_45_1

69. Thymidylate synthase, EC 2.1.1.45
   DUMP + 5,10-Methylenetetrahydrofolate -> 7,8-Dihydrofolate + DTMP  (cytosol)
   Genes: k141_276_47

70. DTMP kinase, EC 2.7.4.12, 2.7.4.13, 2.7.4.9
   ATP + DTMP <-> ADP + DTDP  (cytosol)
   Genes: k141_241_46

71. Nucleoside-diphosphate kinase (ATP:dTDP), EC 2.7.4.6
   ATP + DTDP <-> ADP + DTTP  (cytosol)
   Genes: k141_156_65 or k141_250_6

72. Nucleoside triphosphate pyrophosphorylase (dttp), EC 3.6.1.19, 3.6.1.9
   DTTP + H2O -> DTMP + H+ + Diphosphate  (cytosol)
   Genes: k141_109_66 or k141_173_27 or k141_276_95

73. 5'-nucleotidase (dTMP), EC 3.1.3.35, 3.1.3.5, 3.1.3.89
   DTMP + H2O -> Phosphate + Thymidine  (cytosol)
   Genes: k141_109_104 or k141_153_39 or k141_22_17 or k141_3_46 or k141_40_3 or k141_62_90

74. Thymidine kinase (ATP:thymidine), EC 2.7.1.145, 2.7.1.21
   ATP + Thymidine -> ADP + DTMP + H+  (cytosol)
   Genes: k141_45_1

75. RE2954
   DTDP + H+ + Phosphoenolpyruvate -> DTTP + Pyruvate  (cytosol)
   Genes: k141_113_162

76. Uridylate kinase (dUMP), EC 2.7.4.13, 2.7.4.4, 2.7.4.9
   ATP + DUMP <-> ADP + DUDP  (cytosol)
   Genes: k141_18_2 or k141_241_46 or k141_34_36

77. Nucleoside-diphosphate kinase (ATP:dUDP), EC 2.7.4.6
   ATP + DUDP <-> ADP + DUTP  (cytosol)
   Genes: k141_156_65 or k141_250_6

78. Nucleoside-diphosphate kinase (ATP:dCDP), EC 2.7.4.6
   ATP + DCDP <-> ADP + DCTP  (cytosol)
   Genes: k141_156_65 or k141_250_6

79. Nucleoside triphosphate pyrophosphorylase (dctp), EC 3.6.1.12, 3.6.1.65, 3.6.1.9
   DCTP + H2O -> DCMP + H+ + Diphosphate  (cytosol)
   Genes: k141_109_66 or k141_113_68 or k141_276_95

80. Cytidylate kinase (dCMP), EC 2.7.4.13, 2.7.4.14, 2.7.4.25
   ATP + DCMP <-> ADP + DCDP  (cytosol)
   Genes: k141_18_2

81. 5'-nucleotidase (dCMP), EC 3.1.3.5, 3.1.3.89
   DCMP + H2O -> Deoxycytidine + Phosphate  (cytosol)
   Genes: k141_109_104 or k141_22_17 or k141_3_46 or k141_40_3 or k141_62_90

82. Deoxycytidine deaminase, EC 3.5.4.5
   Deoxycytidine + H2O + H+ -> Deoxyuridine + Ammonium  (cytosol)
   Genes: k141_208_10

83. Ribonucleoside-triphosphate reductase (CTP) (flavodoxin)
   CTP + Flavodoxin (reduced) - obsolete -> DCTP + Flavodoxin (oxidized) - obsolete + H2O  (cytosol)
   Genes: (k141_132_30 and k141_233_13) or (k141_233_13 and k141_268_38) or (k141_132_30 and k141_233_13 and k141_233_14 and k141_3_26) or (k141_233_13 and k141_233_14 and k141_268_38 and k141_3_26)

84. Ribonucleoside-diphosphate reductase (CDP), EC 1.17.4.1
   CDP + Reduced thioredoxin -> DCDP + H2O + Oxidized thioredoxin  (cytosol)
   Genes: k141_285_63 or k141_90_16 or (k141_109_47 and k141_109_48) or (k141_109_47 and k141_209_16) or (k141_109_47 and k141_285_63) or (k141_109_47 and k141_90_16) or (k141_62_20 and k141_62_21) or (k141_109_47 and k141_109_48 and k141_285_63) or (k141_109_47 and k141_109_48 and k141_90_16) or (k141_62_19 and k141_62_20 and k141_62_21)

85. Ribonucleoside-diphosphate reductase (CDP) (glutaredoxin)
   CDP + Glutaredoxin (reduced) -> DCDP + Glutaredoxin (oxidized) + H2O  (cytosol)
   Genes: k141_252_41 or (k141_241_81 and k141_62_20 and k141_62_21) or (k141_252_41 and k141_62_20 and k141_62_21) or (k141_286_106 and k141_62_20 and k141_62_21) or (k141_289_53 and k141_62_20 and k141_62_21)

86. Diguanylate cyclase
   2 GTP -> Cyclic diguanosine monophosphate + 2 Diphosphate  (cytosol)
   Genes: k141_113_101 or k141_113_93 or k141_113_94 or k141_150_73 or k141_193_23 or k141_216_13 or k141_216_33 or k141_216_5 or k141_216_6 or k141_246_37 or k141_249_2 or k141_265_32 or k141_265_84

87. GTP diphosphohydrolase, EC 3.6.1.5
   GTP + 2 H2O -> GMP + 2 H+ + 2 Phosphate  (cytosol)
   Genes: k141_289_15

88. GTP amine hydrolysis (spontaneous)
   GTP + H2O + H+ -> Ammonium + XTP  (cytosol)
   Genes: none (spontaneous)

89. Nucleoside triphosphate pyrophosphorylase (xtp), EC 3.6.1.-, 3.6.1.66
   H2O + XTP -> H+ + Diphosphate + Xanthosine 5'-phosphate  (cytosol)
   Genes: k141_19_19 or k141_276_95

90. Guanylate cyclase, EC 4.6.1.1, 4.6.1.2
   GTP -> 3',5'-Cyclic GMP + Diphosphate  (cytosol)
   Genes: k141_249_2 or k141_265_32 or k141_265_84 or k141_77_68

91. 3',5'-cyclic-nucleotide phosphodiesterase, EC 3.1.4.17, 3.1.4.35
   3',5'-Cyclic GMP + H2O -> GMP + H+  (cytosol)
   Genes: k141_177_21 or k141_192_1 or k141_193_23 or k141_265_32

92. Linear diguanylate phosphodiesterase
   5-Phosphoguanylyl(3->5)guanosine + H2O -> 2 GMP + H+  (cytosol)
   Genes: k141_265_32

93. Nucleoside diphosphatase  GDP, EC 3.6.1.42, 3.6.1.5, 3.6.1.6
   GDP + H2O -> GMP + H+ + Phosphate  (cytosol)
   Genes: k141_241_10 or k141_289_49

94. Nucleoside diphosphatase  UDP, EC 3.1.3.2, 3.6.1.5, 3.6.1.6, 3.6.1.9
   H2O + UDP -> H+ + Phosphate + UMP  (cytosol)
   Genes: k141_289_49

95. Nucleoside-diphosphate kinase (ATP:GDP), EC 2.7.4.6
   ATP + GDP <-> ADP + GTP  (cytosol)
   Genes: k141_156_65 or k141_250_6 or k141_252_20

96. Nucleoside-diphosphate kinase (ATP:UDP), EC 2.7.4.6
   ATP + UDP <-> ADP + UTP  (cytosol)
   Genes: k141_156_65 or k141_250_6

97. Nucleoside triphosphate pyrophosphorylase (utp), EC 3.6.1.8, 3.6.1.9
   H2O + UTP -> H+ + Diphosphate + UMP  (cytosol)
   Genes: k141_173_27 or k141_276_95

98. Ribonucleoside triphosphate reductase  UTP, EC 1.17.4.2
   Reduced thioredoxin + UTP -> DUTP + H2O + Oxidized thioredoxin  (cytosol)
   Genes: k141_233_13 or k141_90_16

99. Ribonucleoside-triphosphate reductase (UTP) (flavodoxin)
   Flavodoxin (reduced) - obsolete + UTP -> DUTP + Flavodoxin (oxidized) - obsolete + H2O  (cytosol)
   Genes: (k141_132_30 and k141_233_13) or (k141_233_13 and k141_268_38) or (k141_132_30 and k141_233_13 and k141_233_14 and k141_3_26) or (k141_233_13 and k141_233_14 and k141_268_38 and k141_3_26)

100. Nicotinate-nucleotide adenylyltransferase, EC 2.7.7.1, 2.7.7.18
   ATP + H+ + Nicotinate D-ribonucleotide <-> Deamino-NAD+ + Diphosphate  (cytosol)
   Genes: k141_268_10

101. 5'-nucleotidase (XMP), EC 3.1.3.5
   H2O + Xanthosine 5'-phosphate -> Phosphate + Xanthosine  (periplasm)
   Genes: k141_204_3 or k141_82_17

102. 5'-nucleotidase (IMP), EC 3.1.3.5, 3.1.3.99
   H2O + IMP -> Inosine + Phosphate  (periplasm)
   Genes: k141_204_3 or k141_82_17

103. 5'-nucleotidase (dIMP) (periplasm)
   DIMP C10H12N4O7P + H2O -> Deoxyinosine + Phosphate  (periplasm)
   Genes: k141_204_3 or k141_82_17

104. 5'-nucleotidase (dUMP), EC 3.1.3.5, 3.1.3.89
   DUMP + H2O -> Deoxyuridine + Phosphate  (periplasm)
   Genes: k141_204_3 or k141_82_17

105. 5'-nucleotidase (UMP), EC 3.1.3.5
   H2O + UMP -> Phosphate + Uridine  (periplasm)
   Genes: k141_204_3 or k141_246_35 or k141_82_17

106. 5'-nucleotidase (dCMP), EC 3.1.3.5, 3.1.3.89
   DCMP + H2O -> Deoxycytidine + Phosphate  (periplasm)
   Genes: k141_204_3 or k141_82_17

107. 5'-nucleotidase (CMP), EC 3.1.3.5, 3.1.3.91
   CMP + H2O -> Cytidine + Phosphate  (cytosol)
   Genes: k141_204_3 or k141_22_17 or k141_268_29 or k141_3_46 or k141_62_90

108. Cytidine deaminase, EC 3.5.4.5
   Cytidine + H2O + H+ -> Ammonium + Uridine  (cytosol)
   Genes: k141_208_10

109. ATP:cytidine 5'-phosphotransferase, EC 2.7.1.213, 2.7.1.48
   ATP + Cytidine -> ADP + CMP + H+  (cytosol)
   Genes: k141_193_25

110. Cytidine kinase (GTP), EC 2.7.1.213, 2.7.1.48
   Cytidine + GTP -> CMP + GDP + H+  (cytosol)
   Genes: k141_193_25

111. 5'-nucleotidase (CMP), EC 3.1.3.5, 3.1.3.91
   CMP + H2O -> Cytidine + Phosphate  (periplasm)
   Genes: k141_204_3 or k141_246_35 or k141_82_17

112. 5'-nucleotidase (dTMP), EC 3.1.3.35, 3.1.3.5, 3.1.3.89
   DTMP + H2O -> Phosphate + Thymidine  (periplasm)
   Genes: k141_204_3 or k141_82_17

113. 5'-nucleotidase (dAMP), EC 3.1.3.5, 3.1.3.89
   DAMP + H2O -> Deoxyadenosine + Phosphate  (periplasm)
   Genes: k141_204_3 or k141_82_17

114. 5'-nucleotidase (AMP), EC 3.1.3.5
   AMP + H2O -> Adenosine + Phosphate  (cytosol)
   Genes: k141_184_56 or k141_204_3 or k141_22_17 or k141_268_29 or k141_3_46 or k141_40_3 or k141_62_90

115. Adenosine deaminase, EC 3.5.4.4
   Adenosine + H2O + H+ -> Inosine + Ammonium  (cytosol)
   Genes: k141_252_74 or k141_285_40

116. Adenosine kinase, EC 2.7.1.20, 2.7.1.74
   Adenosine + ATP -> ADP + AMP + H+  (cytosol)
   Genes: k141_113_80 or k141_250_6

117. 5'-nucleotidase (AMP), EC 3.1.3.5
   AMP + H2O -> Adenosine + Phosphate  (periplasm)
   Genes: k141_204_3 or k141_246_35 or k141_82_17

118. 5'-nucleotidase (dGMP), EC 3.1.3.5, 3.1.3.89
   DGMP + H2O -> Deoxyguanosine + Phosphate  (periplasm)
   Genes: k141_204_3 or k141_82_17

119. 5'-nucleotidase (GMP), EC 3.1.3.5
   GMP + H2O -> Guanosine + Phosphate  (periplasm)
   Genes: k141_204_3 or k141_246_35 or k141_82_17

120. Nucleoside-triphosphatase (GTP), EC 3.6.1.15, 3.6.1.5, 3.6.5.1, 3.6.5.2, 3.6.5.3, 3.6.5.4, 3.6.5.5, 3.6.5.6
   GTP + H2O -> GDP + H+ + Phosphate  (cytosol)
   Genes: k141_132_6 or k141_152_16 or k141_184_2 or k141_242_10 or k141_49_31 or k141_49_40 or k141_62_67 or k141_85_3 or (k141_184_1 and k141_184_2 and k141_19_19)

121. Nucleoside-triphosphatase (GTP) (periplasm), EC 3.6.1.15, 3.6.1.5, 3.6.5.1, 3.6.5.2, 3.6.5.3, 3.6.5.4, 3.6.5.5, 3.6.5.6
   GTP + H2O -> GDP + H+ + Phosphate  (periplasm)
   Genes: k141_241_145

122. Nucleoside triphosphate pyrophosphorylase (gtp), EC 3.6.1.-, 3.6.1.8, 3.6.1.9
   GTP + H2O -> GMP + H+ + Diphosphate  (cytosol)
   Genes: k141_276_95 or k141_290_13 or (k141_62_20 and k141_62_21)

123. Nucleoside triphosphate pyrophosphorylase (atp), EC 3.6.1.8, 3.6.1.9
   ATP + H2O -> AMP + H+ + Diphosphate  (cytosol)
   Genes: k141_276_95 or k141_51_4

124. Nucleoside triphosphate tripolyhydrolase
   GTP + H2O -> Guanosine + Inorganic triphosphate  (cytosol)
   Genes: k141_34_27

125. Pyruvate kinase(2), EC 2.7.1.40
   H+ + Phosphoenolpyruvate + UDP -> Pyruvate + UTP  (cytosol)
   Genes: k141_113_162 or k141_252_20

126. Pyruvate kinase(3), EC 2.7.1.40
   GDP + H+ + Phosphoenolpyruvate -> GTP + Pyruvate  (cytosol)
   Genes: k141_113_162 or k141_252_20

127. Ribonucleoside-diphosphate reductase (ADP), EC 1.17.4.1
   ADP + Reduced thioredoxin -> DADP + H2O + Oxidized thioredoxin  (cytosol)
   Genes: k141_285_63 or k141_90_16 or (k141_109_47 and k141_109_48) or (k141_109_47 and k141_209_16) or (k141_109_47 and k141_285_63) or (k141_109_47 and k141_90_16) or (k141_62_20 and k141_62_21) or (k141_109_47 and k141_109_48 and k141_285_63) or (k141_109_47 and k141_109_48 and k141_90_16) or (k141_62_19 and k141_62_20 and k141_62_21)

128. Deoxyadenylate kinase, EC 2.7.4.11, 2.7.4.13, 2.7.4.3
   ATP + DAMP <-> ADP + DADP  (cytosol)
   Genes: k141_250_6

129. Nucleoside-diphosphate kinase (ATP:dADP), EC 2.7.4.6
   ATP + DADP <-> ADP + DATP  (cytosol)
   Genes: k141_156_65 or k141_250_6

130. DATP amine hydrolysis (spontaneous)
   DATP + H2O + H+ -> DITP(4-) + Ammonium  (cytosol)
   Genes: none (spontaneous)

131. Nucleoside-triphosphatase (dITP)
   DITP(4-) + H2O -> DIDP; 2'-deoxyinosine-5'-diphosphate(3-) + H+ + Phosphate  (cytosol)
   Genes: k141_153_17 or k141_19_19

132. Nucleoside triphosphate pyrophosphorylase (ditp), EC 3.6.1.-, 3.6.1.66
   DITP(4-) + H2O -> DIMP C10H12N4O7P + H+ + Diphosphate  (cytosol)
   Genes: k141_19_19 or k141_276_95

133. 5'-nucleotidase (dIMP)
   DIMP C10H12N4O7P + H2O -> Deoxyinosine + Phosphate  (cytosol)
   Genes: k141_109_104 or k141_184_56 or k141_40_3 or k141_62_90

134. Nucleoside triphosphate pyrophosphorylase (datp), EC 3.6.1.19, 3.6.1.9
   DATP + H2O -> DAMP + H+ + Diphosphate  (cytosol)
   Genes: k141_113_173 or k141_276_95

135. 5'-nucleotidase (dAMP), EC 3.1.3.5, 3.1.3.89
   DAMP + H2O -> Deoxyadenosine + Phosphate  (cytosol)
   Genes: k141_109_104 or k141_22_17 or k141_3_46 or k141_40_3 or k141_62_90

136. Deoxyadenosine deaminase, EC 3.5.4.4
   Deoxyadenosine + H2O + H+ -> Deoxyinosine + Ammonium  (cytosol)
   Genes: k141_252_74 or k141_285_40

137. Ribonucleoside-diphosphate reductase (ADP) (glutaredoxin)
   ADP + Glutaredoxin (reduced) -> DADP + Glutaredoxin (oxidized) + H2O  (cytosol)
   Genes: k141_252_41 or (k141_241_81 and k141_62_20 and k141_62_21) or (k141_252_41 and k141_62_20 and k141_62_21) or (k141_286_106 and k141_62_20 and k141_62_21) or (k141_289_53 and k141_62_20 and k141_62_21)

138. Ribonucleoside-diphosphate reductase (GDP), EC 1.17.4.1
   GDP + Reduced thioredoxin -> DGDP + H2O + Oxidized thioredoxin  (cytosol)
   Genes: k141_285_63 or k141_90_16 or (k141_109_47 and k141_109_48) or (k141_109_47 and k141_209_16) or (k141_109_47 and k141_285_63) or (k141_109_47 and k141_90_16) or (k141_62_20 and k141_62_21) or (k141_109_47 and k141_109_48 and k141_285_63) or (k141_109_47 and k141_109_48 and k141_90_16) or (k141_62_19 and k141_62_20 and k141_62_21)

139. Deoxyguanylate kinase (dGMP:ATP), EC 2.7.4.12, 2.7.4.13, 2.7.4.8
   ATP + DGMP <-> ADP + DGDP  (cytosol)
   Genes: k141_289_17

140. Nucleoside-diphosphate kinase (ATP:dGDP), EC 2.7.4.6
   ATP + DGDP <-> ADP + DGTP  (cytosol)
   Genes: k141_156_65 or k141_250_6

141. Nucleoside triphosphate pyrophosphorylase (dgtp), EC 3.6.1.-, 3.6.1.19, 3.6.1.9
   DGTP + H2O -> DGMP + H+ + Diphosphate  (cytosol)
   Genes: k141_276_95 or k141_290_13

142. 5'-nucleotidase (dGMP), EC 3.1.3.5, 3.1.3.89
   DGMP + H2O -> Deoxyguanosine + Phosphate  (cytosol)
   Genes: k141_109_104 or k141_184_56 or k141_22_17 or k141_3_46 or k141_40_3 or k141_62_90

143. Nucleoside triphosphate tripolyhydrolase, EC 3.1.5.1
   DGTP + H2O -> Deoxyguanosine + Inorganic triphosphate  (cytosol)
   Genes: k141_34_27

144. Ribonucleoside-diphosphate reductase (GDP) (glutaredoxin)
   GDP + Glutaredoxin (reduced) -> DGDP + Glutaredoxin (oxidized) + H2O  (cytosol)
   Genes: k141_252_41 or (k141_241_81 and k141_62_20 and k141_62_21) or (k141_252_41 and k141_62_20 and k141_62_21) or (k141_286_106 and k141_62_20 and k141_62_21) or (k141_289_53 and k141_62_20 and k141_62_21)

145. Ribonucleoside-diphosphate reductase (UDP), EC 1.17.4.1
   Reduced thioredoxin + UDP -> DUDP + H2O + Oxidized thioredoxin  (cytosol)
   Genes: k141_276_95 or k141_285_63 or k141_90_16 or (k141_109_47 and k141_109_48) or (k141_109_47 and k141_209_16) or (k141_109_47 and k141_285_63) or (k141_109_47 and k141_90_16) or (k141_62_20 and k141_62_21) or (k141_109_47 and k141_109_48 and k141_285_63) or (k141_109_47 and k141_109_48 and k141_90_16) or (k141_62_19 and k141_62_20 and k141_62_21)

146. Ribonucleoside-diphosphate reductase (UDP) (glutaredoxin)
   Glutaredoxin (reduced) + UDP -> DUDP + Glutaredoxin (oxidized) + H2O  (cytosol)
   Genes: k141_252_41 or (k141_241_81 and k141_62_20 and k141_62_21) or (k141_252_41 and k141_62_20 and k141_62_21) or (k141_286_106 and k141_62_20 and k141_62_21) or (k141_289_53 and k141_62_20 and k141_62_21)

147. Ribonucleoside triphosphate reductase  ATP, EC 1.17.4.2
   ATP + Reduced thioredoxin -> DATP + H2O + Oxidized thioredoxin  (cytosol)
   Genes: k141_233_13 or k141_90_16

148. Ribonucleoside-triphosphate reductase (ATP) (flavodoxin)
   ATP + Flavodoxin (reduced) - obsolete -> DATP + Flavodoxin (oxidized) - obsolete + H2O  (cytosol)
   Genes: (k141_132_30 and k141_233_13) or (k141_233_13 and k141_268_38) or (k141_132_30 and k141_233_13 and k141_233_14 and k141_3_26) or (k141_233_13 and k141_233_14 and k141_268_38 and k141_3_26)

149. Ribonucleoside triphosphate reductase  GTP, EC 1.17.4.2
   GTP + Reduced thioredoxin -> DGTP + H2O + Oxidized thioredoxin  (cytosol)
   Genes: k141_233_13 or k141_90_16

150. Ribonucleoside-triphosphate reductase (GTP) (flavodoxin)
   Flavodoxin (reduced) - obsolete + GTP -> DGTP + Flavodoxin (oxidized) - obsolete + H2O  (cytosol)
   Genes: (k141_132_30 and k141_233_13) or (k141_233_13 and k141_268_38) or (k141_132_30 and k141_233_13 and k141_233_14 and k141_3_26) or (k141_233_13 and k141_233_14 and k141_268_38 and k141_3_26)

Subsystem: Nucleotide Salvage Pathway